16bestgem Phytophthora infestans: phosphatidylcholine acyl editing
Organism: Phytophthora infestans
4 reactions and 48 genes.

reaction | equation | compartment | EC | gene rule | PMID
Palmitate:CoA ligase (AMP-forming) | a long-chain fatty acid + CoA + ATP -> a long-chain fatty acyl-CoA + diphosphate + AMP | cytosol | - | (PITG_01988T0 and PITG_02000T0) or (PITG_01128T0 and PITG_11489T0) or (PITG_13682T0) or (PITG_01988T0 and PITG_11274T0 and PITG_02000T0 and PITG_08744T0) or (PITG_06566T0 and PITG_11656T0 and PITG_06570T0 and PITG_06574T0 and PITG_11655T0) or (PITG_01295T0) or (PITG_11274T0 and PITG_08744T0) or (PITG_06430T0) or (PITG_13887T0 and PITG_13888T0 and PITG_12534T0 and PITG_04882T0 and PITG_01839T0 and PITG_13889T0) or (PITG_08744T0) or (PITG_10034T0) or (PITG_06574T0 and PITG_06570T0) or (PITG_11274T0) or (PITG_11656T0 and PITG_11655T0 and PITG_06566T0) or (PITG_14181T0) or (PITG_06627T0) | -
1-acyl-sn-glycero-3-phosphocholine acyltransferase | an acyl-CoA + a 2-lysophosphatidylcholine <-> a phosphatidylcholine + CoA | cytosol | - | (PITG_01332T0) or (PITG_02011T0) or (PITG_01330T0) or (PITG_18374T0) or (PITG_07077T0) or (PITG_01330T0 and PITG_01332T0) or (PITG_00072T0) or (PITG_07076T0) | -
phosphatidylcholine 1-acylhydrolase | a phosphatidylcholine + H2O -> a 1-lysophosphatidylcholine + a fatty acid + H+ | cytosol | - | (PITG_15077T0 and PITG_15072T0) or (PITG_11120T0) | -
Lecithinase A | a phosphatidylcholine + H2O -> a 2-lysophosphatidylcholine + a fatty acid + H+ | cytosol | - | (PITG_12145T0 and PITG_03525T0 and PITG_12144T0) or (PITG_20138T0) or (PITG_09954T0) or (PITG_15677T0) or (PITG_12517T0) or (PITG_15077T0 and PITG_15072T0) or (PITG_12316T0) or (PITG_08777T0) or (PITG_14669T0 and PITG_07638T0) or (PITG_21995T0 and PITG_02766T0 and PITG_03002T0 and PITG_19790T0) or (PITG_03525T0) or (PITG_11120T0) or (PITG_12145T0) or (PITG_12144T0) | -

Genes: PITG_01332T0, PITG_02011T0, PITG_01330T0, PITG_18374T0, PITG_07077T0, PITG_00072T0, PITG_07076T0, PITG_15077T0, PITG_15072T0, PITG_11120T0, PITG_12145T0, PITG_03525T0, PITG_12144T0, PITG_20138T0, PITG_09954T0, PITG_15677T0, PITG_12517T0, PITG_12316T0, PITG_08777T0, PITG_14669T0, PITG_07638T0, PITG_21995T0, PITG_02766T0, PITG_03002T0, PITG_19790T0, PITG_01988T0, PITG_02000T0, PITG_01128T0, PITG_11489T0, PITG_13682T0, PITG_11274T0, PITG_08744T0, PITG_06566T0, PITG_11656T0, PITG_06570T0, PITG_06574T0, PITG_11655T0, PITG_01295T0, PITG_06430T0, PITG_13887T0, PITG_13888T0, PITG_12534T0, PITG_04882T0, PITG_01839T0, PITG_13889T0, PITG_10034T0, PITG_14181T0, PITG_06627T0